Phenylalanine metabolism in an organism or community that the file does not name
Subsystem of Model Exported from COBRA Toolbox (bnsb-lab-iith/NAViFluX), a genome-scale metabolic model of an organism or community that the file does not name. It holds 10 reactions and 19 genes.

1. L-Phenylalanine => Phenethylamine + CO2 (R00699__cytop)
   L-Phenylalanine -> CO2 + Phenethylamine  (cytosol)
   Genes: CNAG_00966

2. Phenethylamine + Oxygen + H2O <=> Phenylacetaldehyde + Ammonia + Hydrogen peroxide (R02613__cytop)
   H2O + Oxygen + Phenethylamine <-> Ammonia + Hydrogen peroxide + Phenylacetaldehyde  (cytosol)
   Genes: CNAG_05027 or CNAG_05114

3. Phenylacetaldehyde + NAD+ + H2O <=> Phenylacetic acid + NADH + H+ (R02536__cytop)
   H2O + NAD+ + Phenylacetaldehyde <-> NADH + H+ + Phenylacetic acid  (cytosol)
   Genes: CNAG_01078 or CNAG_03269 or CNAG_06628

4. 2-Phenylacetamide + H2O <=> Phenylacetic acid + Ammonia (R02540__cytop)
   H2O + 2-Phenylacetamide <-> Ammonia + Phenylacetic acid  (cytosol)
   Genes: CNAG_06218 or CNAG_02365 or CNAG_01038 or CNAG_06482 or CNAG_03745

5. Phenylacetaldehyde + NADP+ + H2O <=> Phenylacetic acid + NADPH + H+ (R02537__cytop)
   H2O + NADP+ + Phenylacetaldehyde <-> NADPH + H+ + Phenylacetic acid  (cytosol)
   Genes: CNAG_01078 or CNAG_03269 or CNAG_06628

6. Succinyl-CoA + Acetyl-CoA <=> CoA + 3-Oxoadipyl-CoA (R00829__cytop)
   Acetyl-CoA + Succinyl-CoA <-> CoA + 3-Oxoadipyl-CoA  (cytosol)
   Genes: CNAG_00490

7. Phenylacetaldehyde + NADP+ + H2O <=> Phenylacetic acid + NADPH + H+ (R02537__mito)
   H2O + NADP+ + Phenylacetaldehyde <-> NADPH + H+ + Phenylacetic acid  (unknownCompartment3)
   Genes: CNAG_03269 or CNAG_01078 or CNAG_06628

8. Phenylacetaldehyde + NAD+ + H2O <=> Phenylacetic acid + NADH + H+ (R02536__mito)
   H2O + NAD+ + Phenylacetaldehyde <-> NADH + H+ + Phenylacetic acid  (unknownCompartment3)
   Genes: CNAG_01078 or CNAG_03269 or CNAG_06628

9. L-Phenylalanine + 2-Oxoglutarate <=> Phenylpyruvate + L-Glutamate (R00694__cytop)
   2-Oxoglutarate + L-Phenylalanine <-> L-Glutamate + Phenylpyruvate  (cytosol)
   Genes: CNAG_05676 or CNAG_03808 or CNAG_06555 or CNAG_03812 or CNAG_05676 or CNAG_05820 or CNAG_03828

10. Phenylpyruvate => Phenylacetaldehyde + CO2 (R01377__cytop)
   Phenylpyruvate -> CO2 + Phenylacetaldehyde  (cytosol)
   Genes: CNAG_04659